# Nucleotide excision repair - Exiguobacterium sp. AT1b
KEGG pathway eat03420
Organism: Exiguobacterium sp. AT1b (Prokaryotes > Bacteria > Bacilli > Exiguobacterium)
The steps and any description are KEGG's general ones. This genome's genes are matched to them by orthology.
Class: Genetic Information Processing > Replication and repair

Nucleotide excision repair (NER) is a mechanism to recognize and repair bulky DNA damage caused by compounds, environmental carcinogens, and exposure to UV-light. In humans hereditary defects in the NER pathway are linked to at least three diseases: xeroderma pigmentosum (XP), Cockayne syndrome (CS), and trichothiodystrophy (TTD). The repair of damaged DNA involves at least 30 polypeptides within two different sub-pathways of NER known as transcription-coupled repair (TCR-NER) and global genome repair (GGR-NER). TCR refers to the expedited repair of lesions located in the actively transcribed strand of genes by RNA polymerase II (RNAP II). In GGR-NER the first step of damage recognition involves XPC-hHR23B complex together with XPE complex (in prokaryotes, uvrAB complex). The following steps of GGR-NER and TCR-NER are similar.

Genes:
  EAT1b_1685: transcription-repair coupling factor [K03723; EC 5.6.2.4]
  EAT1b_0884: excinuclease ABC, A subunit [K03701]
  EAT1b_0885: excinuclease ABC, B subunit [K03702]
  EAT1b_2624: excinuclease ABC, C subunit [K03703]
  EAT1b_2241: ATP-dependent DNA helicase PcrA [K03657; EC 5.6.2.4]
  EAT1b_0662: DNA polymerase I [K02335; EC 2.7.7.7]
  EAT1b_2242: DNA ligase, NAD-dependent [K01972; EC 6.5.1.2]
